One subsystem of 947 (emmaatlls/git_repository_emma), a genome-scale metabolic model of an organism or community that the file does not name: 22 reactions and 23 genes.
The model file names no subsystems; reactions are grouped by the subsystem or pathway that their identifiers have in BiGG, VMH, KEGG or MetaCyc, so a group may be only a fragment of its pathway.

1. Aldehyde dehydrogenase  indole 3 acetaldehyde  NADP, EC 1.2.1.5
   H2O + Indole 3 acetaldehyde + NADP+ => 2 H+ + Indole 3 acetate + NADPH  (cytosol)
   Genes: BCAAOG_01403 or BCAAOG_03416
   MetaNetX MNXR95746

2. 3-deoxy-D-arabino-heptulosonate 7-phosphate synthetase, EC 2.5.1.54
   D-Erythrose 4-phosphate + H2O + Phosphoenolpyruvate => 2-Dehydro-3-deoxy-D-arabino-heptonate 7-phosphate + Phosphate  (cytosol)
   Genes: BCAAOG_03358
   Rhea 14717, 14718; KEGG R01826; MetaNetX MNXR97218

3. 3-dehydroquinate synthase, EC 4.2.3.4
   2-Dehydro-3-deoxy-D-arabino-heptonate 7-phosphate => 3-Dehydroquinate + Phosphate  (cytosol)
   Genes: BCAAOG_02970 or BCAAOG_02971
   Rhea 21968, 21969; KEGG R03083; MetaNetX MNXR97447

4. 3-dehydroquinate dehydratase, irreversible, EC 4.2.1.10
   3-Dehydroquinate => 3-Dehydroshikimate + H2O  (cytosol)
   Genes: BCAAOG_01336 or BCAAOG_03480
   Rhea 21096, 21097; KEGG R03084; MetaNetX MNXR97449

5. Shikimate dehydrogenase, EC 1.1.1.25, 1.1.1.282
   3-Dehydroshikimate + H+ + NADPH <=> NADP+ + Shikimate  (cytosol)
   Genes: BCAAOG_01718
   Rhea 17737, 17738; KEGG R02413; MetaNetX MNXR104378

6. Shikimate kinase, EC 2.7.1.71
   ATP + Shikimate => ADP + H+ + Shikimate 5-phosphate  (cytosol)
   Genes: BCAAOG_02971
   Rhea 13121, 13122; KEGG R02412; MetaNetX MNXR104379

7. 3-phosphoshikimate 1-carboxyvinyltransferase, EC 2.5.1.19
   Phosphoenolpyruvate + Shikimate 5-phosphate <=> 5-O-(1-Carboxyvinyl)-3-phosphoshikimate + Phosphate  (cytosol)
   Genes: BCAAOG_03583
   Rhea 21256, 21257; KEGG R03460; MetaNetX MNXR103226

8. Chorismate synthase, EC 4.2.3.5
   5-O-(1-Carboxyvinyl)-3-phosphoshikimate => Chorismate + Phosphate  (cytosol)
   Genes: BCAAOG_01358
   Rhea 21020, 21021; KEGG R01714; MetaNetX MNXR96709

9. Anthranilate synthase, EC 4.1.3.27
   Chorismate + L-Glutamine => Anthranilate + L-Glutamate + H+ + Pyruvate  (cytosol)
   Genes: BCAAOG_02506 or BCAAOG_03360 or (BCAAOG_02506 and BCAAOG_03360)
   Rhea 21732, 21733; KEGG R00986; MetaNetX MNXR95843

10. Anthranilate phosphoribosyltransferase, EC 2.4.2.18
   Anthranilate + 5-Phospho-alpha-D-ribose 1-diphosphate => Diphosphate + N-(5-Phospho-D-ribosyl)anthranilate  (cytosol)
   Genes: BCAAOG_02504
   Rhea 11768, 11769; KEGG R01073; MetaNetX MNXR95842

11. Phosphoribosylanthranilate isomerase (irreversible), EC 5.3.1.24
   N-(5-Phospho-D-ribosyl)anthranilate => 1-(2-Carboxyphenylamino)-1-deoxy-D-ribulose 5-phosphate  (cytosol)
   Genes: BCAAOG_03650
   Rhea 21540, 21541; KEGG R03509; MetaNetX MNXR103156

12. Indole-3-glycerol-phosphate synthase, EC 4.1.1.48
   1-(2-Carboxyphenylamino)-1-deoxy-D-ribulose 5-phosphate + H+ => C'-(3-Indolyl)-glycerol 3-phosphate + CO2 + H2O  (cytosol)
   Genes: BCAAOG_02503
   Rhea 23476, 23477; KEGG R03508; MetaNetX MNXR100814

13. Tryptophan synthase (indoleglycerol phosphate), EC 4.2.1.20
   C'-(3-Indolyl)-glycerol 3-phosphate + L-Serine => Glyceraldehyde 3-phosphate + H2O + L-Tryptophan  (cytosol)
   Genes: BCAAOG_03380
   Rhea 10532, 10533; KEGG R02722; MetaNetX MNXR104343

14. Tryptophanase (L-tryptophan), EC 4.1.99.1
   H2O + L-Tryptophan <=> Indole + Ammonium + Pyruvate  (cytosol)
   Rhea 19553, 19554; KEGG R00673; MetaNetX MNXR104941

15. Tryptophan synthase (indole), EC 4.2.1.122, 4.2.1.20
   Indole + L-Serine => H2O + L-Tryptophan  (cytosol)
   Genes: BCAAOG_03380 or (BCAAOG_03378 and BCAAOG_03380)
   Rhea 26434, 26435; KEGG R00674; MetaNetX MNXR104946

16. Tryptophan synthase (indoleglycerol phosphate), EC 4.1.2.8, 4.2.1.20
   C'-(3-Indolyl)-glycerol 3-phosphate => Glyceraldehyde 3-phosphate + Indole  (cytosol)
   Genes: BCAAOG_03378 and BCAAOG_03380
   Rhea 14081, 14082; KEGG R02340; MetaNetX MNXR99889

17. Phenylalanine transaminase, EC 2.6.1.1, 2.6.1.5, 2.6.1.57, 2.6.1.9
   2-Oxoglutarate + L-Phenylalanine <=> L-Glutamate + Phenylpyruvate  (cytosol)
   Genes: BCAAOG_00893 or BCAAOG_01536 or BCAAOG_01766
   Rhea 25152, 25153; KEGG R00694; MetaNetX MNXR126234

18. Tyrosine transaminase, EC 2.6.1.1, 2.6.1.5, 2.6.1.57, 2.6.1.9
   2-Oxoglutarate + L-Tyrosine <=> 3-(4-Hydroxyphenyl)pyruvate + L-Glutamate  (cytosol)
   Genes: BCAAOG_00893 or BCAAOG_01536 or BCAAOG_01766
   Rhea 15093, 15094; KEGG R00734; MetaNetX MNXR105000

19. Tyrosine transaminase  irreversible, EC 2.6.1.1, 2.6.1.5, 2.6.1.57, 2.6.1.9
   3-(4-Hydroxyphenyl)pyruvate + L-Glutamate => 2-Oxoglutarate + L-Tyrosine  (cytosol)
   Genes: BCAAOG_01766
   Rhea 15093, 15094; KEGG R00734; MetaNetX MNXR105000

20. Chorismate mutase, EC 5.4.99.5
   Chorismate => Prephenate  (cytosol)
   Genes: BCAAOG_01646 or BCAAOG_01791
   Rhea 13897, 13898; KEGG R01715; MetaNetX MNXR96708

21. Prephenate dehydrogenase, EC 1.3.1.12
   NAD+ + Prephenate => 3-(4-Hydroxyphenyl)pyruvate + CO2 + NADH  (cytosol)
   Genes: BCAAOG_01535 or BCAAOG_01646 or BCAAOG_03583
   Rhea 13869, 13870; KEGG R01728; MetaNetX MNXR103121

22. Prephenate dehydratase, EC 4.2.1.51, 4.2.1.91
   H+ + Prephenate => CO2 + H2O + Phenylpyruvate  (cytosol)
   Genes: BCAAOG_01791
   Rhea 21648, 21649; KEGG R01373; MetaNetX MNXR126086

Genes: BCAAOG_01403, BCAAOG_03416, BCAAOG_02504, BCAAOG_02506, BCAAOG_03360, BCAAOG_01646, BCAAOG_01791, BCAAOG_01358, BCAAOG_03358, BCAAOG_02970, BCAAOG_02971, BCAAOG_01336, BCAAOG_03480, BCAAOG_02503, BCAAOG_00893, BCAAOG_01536, BCAAOG_01766, BCAAOG_01535, BCAAOG_03583, BCAAOG_03650, BCAAOG_01718, BCAAOG_03380, BCAAOG_03378

Subsystem: Tyrosine, Tryptophan, and Phenylalanine Metabolism